One subsystem of AGORA2 Akkermansia muciniphila ATCC BAA 835, a genome-scale metabolic model of Akkermansia muciniphila ATCC BAA 835, version 2.01: 11 reactions and 12 genes.

1. acyl-carrier protein synthase, EC 2.7.8.7
   apoprotein + CoA => acyl carrier protein + H+ + adenosine 3,5-bismonophosphate(4-)  (cytosol)
   Genes: 349741.23.peg.1424
   MetaNetX MNXR81542

2. 3-methyl-2-oxobutanoate hydroxymethyltransferase, EC 2.1.2.11
   3-methyl-2-oxobutanoate + H2O + 5,10-Methylenetetrahydrofolate => 2-Dehydropantoate + 5,6,7,8-Tetrahydrofolate  (cytosol)
   Genes: 349741.6.293.peg
   MetaNetX MNXR3626

3. 2-dehydropantoate 2-reductase, EC 1.1.1.169
   2-Dehydropantoate + H+ + NADPH => NADP+ + (R)-Pantoate  (cytosol)
   Genes: 349741.6.2116.peg

4. pantothenate synthase, EC 6.3.2.1
   beta-alanine + ATP + (R)-Pantoate => AMP + H+ + (R)-Pantothenate + Diphosphate  (cytosol)
   Genes: 349741.6.458.peg
   MetaNetX MNXR4088

5. Pantothenate Kinase, EC 2.7.1.33
   ATP + (R)-Pantothenate => D-4-Phosphopantothenate + ADP + H+  (cytosol)
   Genes: 349741.6.1106_9.peg
   Rhea 16376; KEGG R03018; MetaNetX MNXR103050

6. Phosphopantothenate-Cysteine Ligase, EC 6.3.2.-, 6.3.2.5
   D-4-Phosphopantothenate + ATP + L-cysteine => N-((R)-4-Phosphopantothenoyl)-L-cysteine + AMP + H+ + Diphosphate  (cytosol)
   Genes: 349741.23.peg.537 or 349741.23.peg.546
   Rhea 25159; KEGG R04230; MetaNetX MNXR103120

7. Phosphopantothenoylcysteine Decarboxylase, EC 4.1.1.36
   N-((R)-4-Phosphopantothenoyl)-L-cysteine + H+ => CO2 + Pantetheine 4-phosphate  (cytosol)
   Genes: 349741.6.528.peg
   Rhea 16796; KEGG R03269; MetaNetX MNXR103098

8. Phosphopantetheine Adenylyltransferase (Ec 2.7.7.3)
   ATP + H+ + Pantetheine 4-phosphate => Dephospho-CoA + Diphosphate  (cytosol)
   Genes: 349741.6.1937_16.peg or 349741.6.1972_15.peg
   MetaNetX MNXR4514

9. Dephospho Coenzyme A Kinase, EC 2.7.1.24
   ATP + Dephospho-CoA => ADP + CoA + H+  (cytosol)
   Genes: 349741.6.1243_12.peg
   Rhea 18248; KEGG R00130; MetaNetX MNXR97762

10. ATP:Pantothenate 4-Phosphotransferase, EC 2.7.1.33
   ATP + pantetheine <=> ADP + H+ + Pantetheine 4-phosphate  (cytosol)
   Genes: 349741.6.1106_9.peg
   MetaNetX MNXR5843

11. (R)-4-Phosphopantothenate:L-Cysteine Ligase Ec:6.3.2.5
   D-4-Phosphopantothenate + CTP + L-cysteine => N-((R)-4-Phosphopantothenoyl)-L-cysteine + CMP + H+ + Diphosphate  (cytosol)
   Genes: 349741.6.537.peg
   MetaNetX MNXR4400

Genes: 349741.23.peg.1424, 349741.6.1243_12.peg, 349741.6.2116.peg, 349741.6.293.peg, 349741.6.458.peg, 349741.6.1106_9.peg, 349741.6.528.peg, 349741.23.peg.537, 349741.23.peg.546, 349741.6.1937_16.peg, 349741.6.1972_15.peg, 349741.6.537.peg

Subsystem: CoA synthesis